C_symbiosum (DriesClose/Validation-PaRMMoSaHN): 1,2-propanediol biosynthesis from lactate (engineered)
Organism: an organism or community that the file does not name
6 reactions and 3 genes.

1. lactoyl-CoA:propanoate CoA-transferase, EC 2.8.3.1
   Propionate + Lactoyl-CoA <=> H+ + L-Lactate + Propionyl-CoA  (cytosol)
   Genes: NOEMGP_10680

2. Acetyl-CoA:propanoate CoA-transferase, EC 2.8.3.1
   Acetyl-CoA + Propionate <=> Acetate + Propionyl-CoA  (cytosol)
   Genes: NOEMGP_10680

3. rxn03798, EC 2.8.3.1
   Acetate + Lactoyl-CoA <=> H+ + Acetyl-CoA + L-Lactate  (cytosol)
   Genes: NOEMGP_10680

4. propanal:NAD+ oxidoreductase (CoA-acylating), EC 1.2.1.87
   NAD + CoA + Propanal <=> H+ + NADH + Propionyl-CoA  (cytosol)
   Genes: NOEMGP_12045

5. Propane-1,2-diol:NAD+ 1-oxidoreductase, EC 1.1.1.21, 1.1.1.139
   NADP + 1,2-Propanediol <=> H+ + NADPH + Lactaldehyde  (cytosol)
   Genes: NOEMGP_00940

6. Propane-1,2-diol:NAD+ 1-oxidoreductase, EC 1.1.1.21, 1.1.1.139
   NADP + (2S)-propane-1,2-diol <=> H+ + NADPH + L-Lactaldehyde  (cytosol)
   Genes: NOEMGP_00940

Genes: NOEMGP_10680, NOEMGP_00940, NOEMGP_12045